Fatty acid biosynthesis in Helicobacter pylori Rif1
Subsystem of Path2Models BMID000000142815, a genome-scale metabolic model of Helicobacter pylori Rif1. It holds 42 reactions and 10 genes.
The model assigns no subsystems; reactions are grouped by the KEGG pathway of their KEGG reaction, so a group may be only a fragment of its pathway. Arrows are two-way because the pipeline did not curate directions.

1. R07765 (MNXR1839_i), EC 1.3.1.93
   H(+) + NADH(2-) + (2E)-Octadecenoyl-[acp] <-> Octadecanoyl-[acyl-carrier protein] + NAD(+)  (intracellular)
   Genes: C695_00970
   KEGG R07765

2. Hexadecanoyl-[acyl-carrier protein]:malonyl-CoA C-acyltransferase(decarboxylating, oxoacyl- and enoyl-reducing) (MNXR1835_i), EC 1.3.1.9, 2.3.1.86
   H(+) + NADH(2-) + trans-Hexadec-2-enoyl-[acp] <-> NAD(+) + palmitoyl-[acyl-carrier protein]  (intracellular)
   Genes: C695_00970
   KEGG R04969

3. R07762 (MNXR36453_i), EC 2.3.1.179, 2.3.1.199, 2.3.1.41
   CO(2) + 3-Oxostearoyl-[acp] + holo-[acyl-carrier protein] <-> carboxyacetyl-[acyl-carrier protein] + palmitoyl-[acyl-carrier protein]  (intracellular)
   Genes: C695_02880
   KEGG R07762

4. Hexadecanoyl-[acyl-carrier protein:malonyl-CoA C-acyltransferase(decarboxylating, oxoacyl- and enoyl-reducing and thioester-hydrolysing) (MNXR1836_i), EC 1.3.1.10, 2.3.1.85
   H(+) + trans-Hexadec-2-enoyl-[acp] + NADPH <-> NADP(+) + palmitoyl-[acyl-carrier protein]  (intracellular)
   Genes: C695_00970
   KEGG R04970

5. R07763 (MNXR192_i), EC 1.1.1.100
   H(+) + 3-Oxostearoyl-[acp] + NADPH <-> 3-Hydroxyoctadecanoyl-[acp] + NADP(+)  (intracellular)
   Genes: C695_02895
   KEGG R07763

6. R07764 (MNXR148_i), EC 4.2.1.134
   H2O + (2E)-Octadecenoyl-[acp] <-> 3-Hydroxyoctadecanoyl-[acp]  (intracellular)
   Genes: C695_07110
   KEGG R07764

7. (3R)-3-Hydroxypalmitoyl-[acyl-carrier-protein]:NADP+ oxidoreductase (MNXR190_i), EC 1.1.1.100, 2.3.1.85, 2.3.1.86
   H(+) + 3-oxopalmitoyl-[acyl-carrier protein] + NADPH <-> (3R)-3-Hydroxypalmitoyl-[acyl-carrier protein] + NADP(+)  (intracellular)
   Genes: C695_02895
   KEGG R04543

8. (3R)-3-Hydroxypalmitoyl-[acyl-carrier-protein] hydro-lyase (MNXR146_i), EC 2.3.1.85, 2.3.1.86, 4.2.1.59, 4.2.1.61
   H2O + trans-Hexadec-2-enoyl-[acp] <-> (3R)-3-Hydroxypalmitoyl-[acyl-carrier protein]  (intracellular)
   Genes: C695_07110
   KEGG R04544

9. (3R)-3-Hydroxytetradecanoyl-[acyl-carrier-protein]:NADP+ oxidoreductase (MNXR188_i), EC 1.1.1.100, 2.3.1.85, 2.3.1.86
   H(+) + 3-Oxotetradecanoyl-[acp] + NADPH <-> (3R)-3-Hydroxytetradecanoyl-[acyl-carrier protein] + NADP(+)  (intracellular)
   Genes: C695_02895
   KEGG R04566

10. (3R)-3-Hydroxypalmitoyl-[acyl-carrier-protein] hydro-lyase (MNXR144_i), EC 2.3.1.85, 2.3.1.86, 4.2.1.59, 4.2.1.61
   H2O + trans-Tetradec-2-enoyl-[acp] <-> (3R)-3-Hydroxytetradecanoyl-[acyl-carrier protein]  (intracellular)
   Genes: C695_07110
   KEGG R04568

11. (3R)-3-Hydroxydodecanoyl-[acyl-carrier-protein]:NADP+ oxidoreductase (MNXR186_i), EC 1.1.1.100, 2.3.1.85, 2.3.1.86
   H(+) + 3-Oxododecanoyl-[acp] + NADPH <-> (R)-3-Hydroxydodecanoyl-[acp] + NADP(+)  (intracellular)
   Genes: C695_02895
   KEGG R04964

12. (3R)-3-Hydroxybutanoyl-[acyl-carrier-protein] hydro-lyase (MNXR142_i), EC 2.3.1.85, 2.3.1.86, 4.2.1.58, 4.2.1.59, 4.2.1.60, 4.2.1.61
   H2O + trans-Dodec-2-enoyl-[acp] <-> (R)-3-Hydroxydodecanoyl-[acp]  (intracellular)
   Genes: C695_07110
   KEGG R04965

13. (3R)-3-Hydroxydecanoyl-[acyl-carrier-protein]:NADP+ oxidoreductase (MNXR185_i), EC 1.1.1.100, 2.3.1.85, 2.3.1.86
   H(+) + 3-Oxodecanoyl-[acp] + NADPH <-> (3R)-3-Hydroxydecanoyl-[acyl-carrier protein] + NADP(+)  (intracellular)
   Genes: C695_02895
   KEGG R04534

14. (3R)-3-Hydroxybutanoyl-[acyl-carrier-protein] hydro-lyase (MNXR141_i), EC 2.3.1.85, 2.3.1.86, 4.2.1.58, 4.2.1.59, 4.2.1.60, 4.2.1.61
   H2O + trans-Dec-2-enoyl-[acp] <-> (3R)-3-Hydroxydecanoyl-[acyl-carrier protein]  (intracellular)
   Genes: C695_07110
   KEGG R04535

15. (3R)-3-Hydroxyoctanoyl-[acyl-carrier-protein]:NADP+ oxidoreductase (MNXR196_i), EC 1.1.1.100, 2.3.1.85, 2.3.1.86
   H(+) + 3-Oxooctanoyl-[acp] + NADPH <-> (3R)-3-Hydroxyoctanoyl-[acyl-carrier protein] + NADP(+)  (intracellular)
   Genes: C695_02895
   KEGG R04536

16. (3R)-3-Hydroxybutanoyl-[acyl-carrier-protein] hydro-lyase (MNXR152_i), EC 2.3.1.85, 2.3.1.86, 4.2.1.58, 4.2.1.59, 4.2.1.61
   H2O + trans-Oct-2-enoyl-[acp] <-> (3R)-3-Hydroxyoctanoyl-[acyl-carrier protein]  (intracellular)
   Genes: C695_07110
   KEGG R04537

17. (3R)-3-Hydroxyhexanoyl-[acyl-carrier-protein]:NADP+ oxidoreductase (MNXR195_i), EC 1.1.1.100, 2.3.1.85, 2.3.1.86
   H(+) + 3-Oxohexanoyl-[acp] + NADPH <-> (R)-3-Hydroxyhexanoyl-[acp] + NADP(+)  (intracellular)
   Genes: C695_02895
   KEGG R04953

18. (3R)-3-Hydroxybutanoyl-[acyl-carrier-protein] hydro-lyase (MNXR151_i), EC 2.3.1.85, 2.3.1.86, 4.2.1.58, 4.2.1.59
   H2O + trans-Hex-2-enoyl-[acp] <-> (R)-3-Hydroxyhexanoyl-[acp]  (intracellular)
   Genes: C695_07110
   KEGG R04954

19. (3R)-3-Hydroxybutanoyl-[acyl-carrier protein]:NADP+ oxidoreductase (MNXR15709_i), EC 1.1.1.100, 2.3.1.85, 2.3.1.86
   H(+) + acetoacetyl-[acyl-carrier protein] + NADPH <-> NADP(+) + (3R)-3-Hydroxybutanoyl-[acyl-carrier protein]  (intracellular)
   Genes: C695_02895
   KEGG R04533

20. (3R)-3-Hydroxybutanoyl-[acyl-carrier-protein] hydro-lyase (MNXR7646_i), EC 4.2.1.58, 4.2.1.59
   H2O + But-2-enoyl-[acyl-carrier protein] <-> (3R)-3-Hydroxybutanoyl-[acyl-carrier protein]  (intracellular)
   Genes: C695_07110
   KEGG R04428

21. Tetradecanoyl-[acyl-carrier protein]:malonyl-CoA C-acyltransferase(decarboxylating, oxoacyl- and enoyl-reducing and thioester-hydrolysing) (MNXR1832_i), EC 1.3.1.10, 2.3.1.85
   H(+) + trans-Tetradec-2-enoyl-[acp] + NADPH <-> NADP(+) + myristoyl-[acyl-carrier protein]  (intracellular)
   Genes: C695_00970
   KEGG R04967

22. Tetradecanoyl-[acyl-carrier protein]:malonyl-[acyl-carrier-protein] C-acyltransferase (decarboxylating) (MNXR36129_i), EC 2.3.1.179, 2.3.1.180, 2.3.1.41, 2.3.1.85, 2.3.1.86
   CO(2) + 3-oxopalmitoyl-[acyl-carrier protein] + holo-[acyl-carrier protein] <-> carboxyacetyl-[acyl-carrier protein] + myristoyl-[acyl-carrier protein]  (intracellular)
   Genes: C695_02880
   KEGG R04968

23. Acyl-[acyl-carrier-protein]:malonyl-[acyl-carrier-protein] C-acyltransferase (decarboxylating) (MNXR36022_i), EC 2.3.1.179, 2.3.1.180, 2.3.1.41, 2.3.1.85, 2.3.1.86
   acetyl-[acyl-carrier protein] + carboxyacetyl-[acyl-carrier protein] <-> acetoacetyl-[acyl-carrier protein] + CO(2) + holo-[acyl-carrier protein]  (intracellular)
   Genes: C695_01005 or C695_02880
   KEGG R04355

24. acetyl-CoA:[acyl-carrier-protein] S-acetyltransferase (MNXR35617_i), EC 2.3.1.179, 2.3.1.180, 2.3.1.38, 2.3.1.41, 2.3.1.85, 2.3.1.86
   CoA + acetyl-[acyl-carrier protein] <-> acetyl-CoA(4-) + holo-[acyl-carrier protein]  (intracellular)
   Genes: C695_01005
   KEGG R01624

25. dodecanoyl-[acyl-carrier-protein]:malonyl-[acyl-carrier-protein] C-acyltransferase (decarboxylating) (MNXR54913_i), EC 2.3.1.179, 2.3.1.180, 2.3.1.41, 2.3.1.85, 2.3.1.86
   CO(2) + 3-Oxotetradecanoyl-[acp] + holo-[acyl-carrier protein] <-> carboxyacetyl-[acyl-carrier protein] + a dodecanoyl-[acp]  (intracellular)
   Genes: C695_02880
   KEGG R04726

26. Dodecanoyl-[acyl-carrier protein]:malonyl-CoA C-acyltransferase(decarboxylating, oxoacyl- and enoyl-reducing) (MNXR55308_i), EC 1.3.1.9, 2.3.1.86
   H(+) + NADH(2-) + trans-Dodec-2-enoyl-[acp] <-> a dodecanoyl-[acp] + NAD(+)  (intracellular)
   Genes: C695_00970
   KEGG R04724

27. Dodecanoyl-[acyl-carrier protein]: malonyl-CoA C-acyltransferase(decarboxylating, oxoacyl- and enoyl-reducing and thioester-hydrolysing) (MNXR55309_i), EC 1.3.1.10, 2.3.1.85
   H(+) + trans-Dodec-2-enoyl-[acp] + NADPH <-> NADP(+) + a dodecanoyl-[acp]  (intracellular)
   Genes: C695_00970
   KEGG R04725

28. Decanoyl-[acyl-carrier protein]:malonyl-CoA C-acyltransferase(decarboxylating, oxoacyl- and enoyl-reducing and thioester-hydrolysing) (MNXR1826_i), EC 1.3.1.10, 2.3.1.85
   H(+) + trans-Dec-2-enoyl-[acp] + NADPH <-> decanoyl-[acyl-carrier protein] + NADP(+)  (intracellular)
   Genes: C695_00970
   KEGG R04962

29. Decanoyl-[acyl-carrier protein]:malonyl-[acyl-carrier-protein] C-acyltransferase (decarboxylating) (MNXR36128_i), EC 2.3.1.179, 2.3.1.180, 2.3.1.41, 2.3.1.85, 2.3.1.86
   CO(2) + 3-Oxododecanoyl-[acp] + holo-[acyl-carrier protein] <-> decanoyl-[acyl-carrier protein] + carboxyacetyl-[acyl-carrier protein]  (intracellular)
   Genes: C695_02880
   KEGG R04963

30. Decanoyl-[acyl-carrier protein]:malonyl-CoA C-acyltransferase(decarboxylating, oxoacyl- and enoyl-reducing) (MNXR1825_i), EC 1.3.1.9, 2.3.1.86
   H(+) + NADH(2-) + trans-Dec-2-enoyl-[acp] <-> decanoyl-[acyl-carrier protein] + NAD(+)  (intracellular)
   Genes: C695_00970
   KEGG R04961

31. Tetradecanoyl-[acyl-carrier protein]:malonyl-CoA C-acyltransferase(decarboxylating, oxoacyl- and enoyl-reducing) (MNXR1831_i), EC 1.3.1.9, 2.3.1.86
   H(+) + NADH(2-) + trans-Tetradec-2-enoyl-[acp] <-> myristoyl-[acyl-carrier protein] + NAD(+)  (intracellular)
   Genes: C695_00970
   KEGG R04966

32. Octanoyl-[acyl-carrier protein]:malonyl-CoA C-acyltransferase(decarboxylating, oxoacyl- and enoyl-reducing) (MNXR1847_i), EC 1.3.1.9, 2.3.1.86
   H(+) + NADH(2-) + trans-Oct-2-enoyl-[acp] <-> NAD(+) + octanoyl-[acyl-carrier protein]  (intracellular)
   Genes: C695_00970
   KEGG R04958

33. Hexanoyl-[acyl-carrier protein]:malonyl-CoA C-acyltransferase(decarboxylating, oxoacyl- and enoyl-reducing) (MNXR1845_i), EC 1.3.1.9, 2.3.1.86
   H(+) + NADH(2-) + trans-Hex-2-enoyl-[acp] <-> Hexanoyl-[acp] + NAD(+)  (intracellular)
   Genes: C695_00970
   KEGG R04955

34. hexanoyl-[acyl-carrier protein]:malonyl-[acyl-carrier-protein] C-acyltransferase (decarboxylating) (MNXR36126_i), EC 2.3.1.179, 2.3.1.180, 2.3.1.41, 2.3.1.85, 2.3.1.86
   CO(2) + 3-Oxooctanoyl-[acp] + holo-[acyl-carrier protein] <-> carboxyacetyl-[acyl-carrier protein] + Hexanoyl-[acp]  (intracellular)
   Genes: C695_02880
   KEGG R04957

35. Hexanoyl-[acyl-carrier protein]:oxoacyl- and enoyl-reducing and thioester-hydrolysing) (MNXR1846_i), EC 1.3.1.10, 2.3.1.85
   H(+) + trans-Hex-2-enoyl-[acp] + NADPH <-> Hexanoyl-[acp] + NADP(+)  (intracellular)
   Genes: C695_00970
   KEGG R04956

36. Octanoyl-[acyl-carrier protein]:malonyl-CoA C-acyltransferase(decarboxylating, oxoacyl- and enoyl-reducing and thioester-hydrolysing) (MNXR1848_i), EC 1.3.1.10, 2.3.1.85
   H(+) + trans-Oct-2-enoyl-[acp] + NADPH <-> NADP(+) + octanoyl-[acyl-carrier protein]  (intracellular)
   Genes: C695_00970
   KEGG R04959

37. Butyryl-[acyl-carrier protein]:malonyl-CoA C-acyltransferase(decarboxylating, oxoacyl- and enoyl-reducing and thioester-hydrolysing) (MNXR1844_i), EC 1.3.1.10
   H(+) + But-2-enoyl-[acyl-carrier protein] + NADPH <-> Butyryl-[acp] + NADP(+)  (intracellular)
   Genes: C695_00970
   KEGG R04430

38. butyryl-[acyl-carrier protein]:malonyl-[acyl-carrier-protein] C-acyltransferase (decarboxylating) (MNXR36125_i), EC 2.3.1.179, 2.3.1.180, 2.3.1.41, 2.3.1.85, 2.3.1.86
   CO(2) + 3-Oxohexanoyl-[acp] + holo-[acyl-carrier protein] <-> carboxyacetyl-[acyl-carrier protein] + Butyryl-[acp]  (intracellular)
   Genes: C695_02880
   KEGG R04952

39. Butyryl-[acyl-carrier protein]:malonyl-CoA C-acyltransferase(decarboxylating, oxoacyl- and enoyl-reducing) (MNXR1843_i), EC 1.3.1.9, 2.3.1.86
   H(+) + NADH(2-) + But-2-enoyl-[acyl-carrier protein] <-> Butyryl-[acp] + NAD(+)  (intracellular)
   Genes: C695_00970
   KEGG R04429

40. Octanoyl-[acyl-carrier protein]:malonyl-[acyl-carrier-protein] C-acyltransferase (decarboxylating) (MNXR36127_i), EC 2.3.1.179, 2.3.1.180, 2.3.1.41, 2.3.1.85, 2.3.1.86
   CO(2) + 3-Oxodecanoyl-[acp] + holo-[acyl-carrier protein] <-> carboxyacetyl-[acyl-carrier protein] + octanoyl-[acyl-carrier protein]  (intracellular)
   Genes: C695_02880
   KEGG R04960

41. Malonyl-CoA:[acyl-carrier-protein] S-malonyltransferase (MNXR35619_i), EC 2.3.1.0, 2.3.1.39, 2.3.1.85, 2.3.1.86
   CoA + carboxyacetyl-[acyl-carrier protein] <-> malonyl-CoA(5-) + holo-[acyl-carrier protein]  (intracellular)
   Genes: C695_00440
   KEGG R01626

42. Acetyl-CoA:carbon-dioxide ligase (ADP-forming) (MNXR358_i), EC 6.4.1.2
   H(+) + malonyl-CoA(5-) + ADP + phosphate <-> acetyl-CoA(4-) + ATP + bicarbonate  (intracellular)
   Genes: C695_01880 or C695_01885 or C695_02875 or C695_04895
   KEGG R00742